bin78.mdl (vicru93/Community-scale-metabolic-modelling-in-AD): Glycolysis / Gluconeogenesis
Organism: an organism or community that the file does not name
14 reactions and 42 genes.
The model file names no subsystems; reactions are grouped by the subsystem or pathway that their identifiers have in BiGG, VMH, KEGG or MetaCyc, so a group may be only a fragment of its pathway.

1. ATP:oxaloacetate carboxy-lyase (transphosphorylating;phosphoenolpyruvate-forming), EC 4.1.1.49
   ATP + Oxaloacetate → ADP + CO2 + Phosphoenolpyruvate  (cytosol)
   Genes: bin78.fa_assembly.RAST.CDS.1838_mRNA and bin78.fa_assembly.RAST.CDS.1838
   Rhea 18618, 18620; KEGG R00341; MetaNetX MNXR103099

2. ATP:pyruvate 2-O-phosphotransferase, EC 2.7.1.40
   ADP + Phosphoenolpyruvate + H+ → ATP + Pyruvate  (cytosol)
   Genes: bin78.fa_assembly.RAST.CDS.345_mRNA and bin78.fa_assembly.RAST.CDS.345
   Rhea 18160; KEGG R00200; MetaNetX MNXR103371

3. pyruvate:thiamin diphosphate acetaldehydetransferase (decarboxylating), EC 1.2.4.1, 4.1.1.1, 2.2.1.6
   Pyruvate + TPP + H+ → CO2 + 2-Hydroxyethyl-ThPP  (cytosol)
   Genes: (bin78.fa_assembly.RAST.CDS.940_mRNA and bin78.fa_assembly.RAST.CDS.940) or (bin78.fa_assembly.RAST.CDS.946 and bin78.fa_assembly.RAST.CDS.946_mRNA)
   KEGG R00014; MetaNetX MNXR102428

4. pyruvate:ferredoxin 2-oxidoreductase (CoA-acetylating), EC 1.2.7.-, 1.2.7.1
   CoA + Pyruvate + 2 Oxidizedferredoxin → CO2 + Acetyl-CoA + H+ + 2 Reducedferredoxin  (cytosol)
   Genes: (bin78.fa_assembly.RAST.CDS.1269_mRNA and bin78.fa_assembly.RAST.CDS.1271 and bin78.fa_assembly.RAST.CDS.1268_mRNA and bin78.fa_assembly.RAST.CDS.1269 and bin78.fa_assembly.RAST.CDS.1268 and bin78.fa_assembly.RAST.CDS.1271_mRNA) or (bin78.fa_assembly.RAST.CDS.665 and bin78.fa_assembly.RAST.CDS.1329 and bin78.fa_assembly.RAST.CDS.1646) or (bin78.fa_assembly.RAST.CDS.1330 and bin78.fa_assembly.RAST.CDS.1647 and bin78.fa_assembly.RAST.CDS.664) or (bin78.fa_assembly.RAST.CDS.663 and bin78.fa_assembly.RAST.CDS.1331 and bin78.fa_assembly.RAST.CDS.1646)
   KEGG R01196; MetaNetX MNXR103066

5. 2-phospho-D-glycerate hydro-lyase (phosphoenolpyruvate-forming), EC 4.2.1.11
   2-Phospho-D-glycerate ⇌ H2O + Phosphoenolpyruvate  (cytosol)
   Genes: bin78.fa_assembly.RAST.CDS.523_mRNA and bin78.fa_assembly.RAST.CDS.523
   Rhea 10167; KEGG R00658; MetaNetX MNXR97932

6. D-Glyceraldehyde-3-phosphate:NAD+ oxidoreductase(phosphorylating), EC 1.2.1.59, 1.2.1.12
   NAD + Phosphate + Glyceraldehyde3-phosphate ⇌ NADH + H+ + 1,3-Bisphospho-D-glycerate  (cytosol)
   Genes: bin78.fa_assembly.RAST.CDS.48_mRNA and bin78.fa_assembly.RAST.CDS.48
   Rhea 10303; KEGG R01061; MetaNetX MNXR100040

7. ATP:3-phospho-D-glycerate 1-phosphotransferase, EC 2.7.2.3
   ATP + 3-Phosphoglycerate ⇌ ADP + 1,3-Bisphospho-D-glycerate  (cytosol)
   Genes: bin78.fa_assembly.RAST.CDS.49_mRNA and bin78.fa_assembly.RAST.CDS.49
   Rhea 14804; KEGG R01512; MetaNetX MNXR102538, MNXR141087

8. D-glyceraldehyde-3-phosphate aldose-ketose-isomerase, EC 5.3.1.1
   Glyceraldehyde3-phosphate ⇌ Glycerone-phosphate  (cytosol)
   Genes: bin78.fa_assembly.RAST.CDS.50_mRNA and bin78.fa_assembly.RAST.CDS.50
   Rhea 18588; KEGG R01015; MetaNetX MNXR104918

9. glycogen synthase (ADPGlc), EC 2.4.1.21
   ADPglucose + glycogen(n-1) ⇌ ADP + Glycogen  (cytosol)
   Genes: bin78.fa_assembly.RAST.CDS.1391_mRNA and bin78.fa_assembly.RAST.CDS.1391
   MetaNetX MNXR135832

10. 2-Phospho-D-glycerate 2,3-phosphomutase, EC 5.4.2.1, 5.4.2.12, 5.4.2.11
   2-Phospho-D-glycerate ⇌ 3-Phosphoglycerate  (cytosol)
   Genes: (bin78.fa_assembly.RAST.CDS.1481 and bin78.fa_assembly.RAST.CDS.1481_mRNA) or bin78.fa_assembly.RAST.CDS.1481
   Rhea 15904; KEGG R01518; MetaNetX MNXR133115, MNXR102547

11. Ethanol:NAD+ oxidoreductase, EC 1.1.1.1, 1.1.1.71
   NAD + Ethanol ⇌ NADH + H+ + Acetaldehyde  (cytosol)
   Genes: bin78.fa_assembly.RAST.CDS.1115_mRNA and bin78.fa_assembly.RAST.CDS.1677 and bin78.fa_assembly.RAST.CDS.1677_mRNA and bin78.fa_assembly.RAST.CDS.1115
   Rhea 25293; KEGG R00754; MetaNetX MNXR95725

12. alpha-D-Glucose 1-phosphate 1,6-phosphomutase, EC 5.4.2.5, 5.4.2.2
   Glucose-1-phosphate ⇌ D-glucose-6-phosphate  (cytosol)
   Genes: bin78.fa_assembly.RAST.CDS.625 and bin78.fa_assembly.RAST.CDS.625_mRNA
   Rhea 23539; KEGG R08639, R00959; MetaNetX MNXR102548, MNXR102528

13. D-glucose-6-phosphate aldose-ketose-isomerase, EC 5.3.1.9
   D-glucose-6-phosphate ⇌ D-fructose-6-phosphate  (cytosol)
   Genes: bin78.fa_assembly.RAST.CDS.790_mRNA and bin78.fa_assembly.RAST.CDS.790
   KEGG R00771; MetaNetX MNXR138699

14. phosphoglucose mutase, EC 5.4.2.2
   Glucose-1-phosphate ⇌ 6-O-phosphonato-alpha-D-glucopyranose  (cytosol)
   Genes: bin78.fa_assembly.RAST.CDS.625 and bin78.fa_assembly.RAST.CDS.625_mRNA
   KEGG R00959